Transport, extracellular in Butyrivibrio proteoclasticus P18
Subsystem of EMBL GEMs Butyrivibrio proteoclasticus P18, a genome-scale metabolic model of Butyrivibrio proteoclasticus P18. It holds 23 reactions and 9 genes.
The model file names no subsystems; reactions are grouped by the subsystem or pathway that their identifiers have in BiGG, VMH, KEGG or MetaCyc, so a group may be only a fragment of its pathway.

- Acetaldehyde [extracellular space] <=> Acetaldehyde [cytosol]. Acetaldehyde reversible transport, spontaneous (no gene).
- L-Alanine [extracellular space] + H+ [extracellular space] <=> L-Alanine [cytosol] + H+ [cytosol]. L alanine reversible transport via proton symport, encoded by WP_074889492.1.
- L-Alanine [extracellular space] + Sodium [extracellular space] => L-Alanine [cytosol] + Sodium [cytosol]. Alanine-Sodium symporter, encoded by WP_074889492.1.
- D Arabinose [extracellular space] <=> D Arabinose [cytosol]. D arabinose reversible transport, no gene assigned.
- 1,5-Diaminopentane [cytosol] + H+ [extracellular space] + L-Lysine [extracellular space] => H+ [cytosol] + L-Lysine [cytosol] + 1,5-Diaminopentane [extracellular space]. Lysine/Cadaverine antiporter, no gene assigned.
- CO2 [extracellular space] <=> CO2 [cytosol]. CO2 transporter via diffusion, spontaneous (no gene).
- ATP [cytosol] + H2O [cytosol] + Deoxyribose [extracellular space] => ADP [cytosol] + H+ [cytosol] + Phosphate [cytosol] + Deoxyribose [cytosol]. Deoxyribose transport via ABC system, no gene assigned.
- Glycolate [extracellular space] + H+ [extracellular space] <=> Glycolate [cytosol] + H+ [cytosol]. Glycolate transport via proton symport, reversible, no gene assigned.
- Glycine [extracellular space] + H+ [extracellular space] <=> Glycine [cytosol] + H+ [cytosol]. Glycine reversible transport via proton symport, encoded by WP_074889492.1.
- Guanine [extracellular space] + H+ [extracellular space] => Guanine [cytosol] + H+ [cytosol]. Guanine reversible transport via proton symport, encoded by WP_074890547.1.
- H2O [extracellular space] <=> H2O [cytosol]. H2O transport via diffusion, encoded by WP_074888010.1 (can also be spontaneous).
- Hydrogen sulfide [extracellular space] <=> Hydrogen sulfide [cytosol]. H2St, spontaneous (no gene).
- H+ [extracellular space] + Hypoxanthine [extracellular space] => H+ [cytosol] + Hypoxanthine [cytosol]. Hypoxanthine reversible transport via proton symport, encoded by WP_074890547.1.
- H+ [extracellular space] + Potassium [extracellular space] => H+ [cytosol] + Potassium [cytosol]. Potassium reversible transport  via proton symport, encoded by WP_074890708.1 or WP_074890733.1.
- H+ [extracellular space] + Melibiose [extracellular space] => H+ [cytosol] + Melibiose [cytosol]. Melibiose transport in via symport, encoded by WP_074887555.1.
- Ammonium [extracellular space] <=> Ammonium [cytosol]. Ammonia reversible transport, encoded by WP_074885364.1 (can also be spontaneous).
- H2O [cytosol] + NMN [extracellular space] => H+ [cytosol] + Nicotinamide [cytosol] + Alpha-D-Ribose 5-phosphate [cytosol]. NMN transport via NMN glycohydrolase (EC 3.2.2.14), no gene assigned.
- O2 [extracellular space] <=> O2 [cytosol]. O2 transport  diffusion, spontaneous (no gene).
- H+ [extracellular space] + L-Proline [extracellular space] <=> H+ [cytosol] + L-Proline [cytosol]. L proline reversible transport via proton symport, encoded by WP_074887349.1.
- Sodium [extracellular space] + L-Proline [extracellular space] => Sodium [cytosol] + L-Proline [cytosol]. Na+/Proline-L symporter, encoded by WP_074887349.1.
- Spermidine [cytosol] + H+ [extracellular space] => H+ [cytosol] + Spermidine [extracellular space]. Spermidine transport out via proton antiport, no gene assigned.
- Uracil [extracellular space] <=> Uracil [cytosol]. Uracil transport via facilated diffusion, encoded by WP_074889653.1.
- Urea [extracellular space] <=> Urea [cytosol]. Urea transport via facilitate diffusion, no gene assigned.

Genes: WP_074889492.1, WP_074890547.1, WP_074888010.1, WP_074890708.1, WP_074890733.1, WP_074887555.1, WP_074885364.1, WP_074887349.1, WP_074889653.1